Cardiolipin Biosynthesis CL(i-13:0/i-20:0/i-14:0/a-25:0) (SMP0059653, PW060592)

Organism: Homo sapiens
Category: Disease

Summary
Cardiolipin (CL) is an important component of the inner mitochondrial membrane where it constitutes about 20% of the total lipid composition. It is essential for the optimal function of numerous enzymes that are involved in mitochondrial energy metabolism. (Wikipedia) Cardiolipin biosynthesis occurs mainly in the mitochondria, but there also exists an alternative synthesis route for CDP-diacylglycerol that takes place in the endoplasmic reticulum. This second route may supplement this pathway. All membrane-localized enzymes are coloured dark green in the image. First, dihydroxyacetone phosphate (or glycerone phosphate) from glycolysis is used by the cytosolic enzyme glycerol-3-phosphate dehydrogenase [NAD(+)] to synthesize sn-glycerol 3-phosphate. Second, the mitochondrial outer membrane enzyme glycerol-3-phosphate acyltransferase esterifies an acyl-group to the sn-1 position of sn-glycerol 3-phosphate to form 1-acyl-sn-glycerol 3-phosphate (lysophosphatidic acid or LPA). Third, the enzyme 1-acyl-sn-glycerol-3-phosphate acyltransferase converts LPA into phosphatidic acid (PA or 1,2-diacyl-sn-glycerol 3-phosphate) by esterifying an acyl-group to the sn-2 position of the glycerol backbone. PA is then transferred to the inner mitochondrial membrane to continue cardiolipin synthesis. Fourth, magnesium-dependent phosphatidate cytidylyltransferase catalyzes the conversion of PA into CDP-diacylglycerol. Fifth, CDP-diacylglycerol--glycerol-3-phosphate 3-phosphatidyltransferase synthesizes phosphatidylglycerophosphate (PGP). Sixth, phosphatidylglycerophosphatase and protein-tyrosine phosphatase dephosphorylates PGP to form phosphatidylglycerol (PG). Last, cardiolipin synthase catalyzes the synthesis of cardiolipin by transferring a phosphatidyl group from a second CDP-diacylglycerol to PG. It requires a divalent metal cation cofactor. Newly synthesized cardiolipins undergo remodeling, a process carried out by the enzyme tafazzin. A mutated tafazzin gene disrupts this post-synthetic remodeling and causes Barth syndrome (BTHS), an X-linked human disease (PMID: 16973164). BTHS patients seem to lack acyl specificity and consequently, many potential cardiolipin species can exist (PMID: 16226238).

Reactions and transport
1. NADH + Dihydroxyacetone phosphate + Hydrogen Ion => NAD + Glycerol 3-phosphate; enzyme: Glycerol-3-phosphate dehydrogenase [NAD(+)], cytoplasmic (GPD1)
2. Isotridecanoyl-CoA + Glycerol 3-phosphate => Coenzyme A + LPA(i-13:0/0:0); enzyme: Glycerol-3-phosphate acyltransferase 1, mitochondrial (GPAM)
3. LPA(i-13:0/0:0) + Isoeicosanoyl-CoA => Coenzyme A + PA(i-13:0/i-20:0); enzyme: 1-acyl-sn-glycerol-3-phosphate acyltransferase epsilon (AGPAT5)
4. Cytidine triphosphate + PA(i-13:0/i-20:0) => CDP-DG(i-13:0/i-20:0) + Pyrophosphate; enzyme: Phosphatidate cytidylyltransferase 2 (CDS2); EC 2.7.7.41
5. CDP-DG(i-13:0/i-20:0) + Glycerol 3-phosphate => Cytidine monophosphate + PGP(i-13:0/i-20:0); enzyme: CDP-diacylglycerol--glycerol-3-phosphate 3-phosphatidyltransferase, mitochondrial (PGS1); EC 2.7.8.5
6. Water + PGP(i-13:0/i-20:0) => PG(i-13:0/i-20:0) + Phosphate; enzyme: Phosphatidylglycerophosphatase and protein-tyrosine phosphatase 1 (PTPMT1)
7. PG(i-13:0/i-20:0) + CDP-DG(i-14:0/a-25:0) => Cytidine monophosphate + CL(i-13:0/i-20:0/i-14:0/a-25:0); enzyme: Cardiolipin synthase (CRLS1)

Linked pathways
Glycolysis via Dihydroxyacetone phosphate

Proteins
Phosphatidate cytidylyltransferase 2 (CDS2, O95674); Cardiolipin synthase (CRLS1, Q9UJA2); CDP-diacylglycerol--glycerol-3-phosphate 3-phosphatidyltransferase, mitochondrial (PGS1, Q32NB8); Glycerol-3-phosphate acyltransferase 1, mitochondrial (GPAM, Q9HCL2); Glycerol-3-phosphate dehydrogenase [NAD(+)], cytoplasmic (GPD1, P21695); Phosphatidylglycerophosphatase and protein-tyrosine phosphatase 1 (PTPMT1, Q8WUK0); 1-acyl-sn-glycerol-3-phosphate acyltransferase epsilon (AGPAT5, Q9NUQ2)

Metabolites
CDP-DG(i-13:0/i-20:0); CDP-DG(i-14:0/a-25:0); CL(i-13:0/i-20:0/i-14:0/a-25:0); Coenzyme A; Cytidine monophosphate; Cytidine triphosphate; Dihydroxyacetone phosphate; Glycerol 3-phosphate; Hydrogen Ion; Isoeicosanoyl-CoA; Isotridecanoyl-CoA; LPA(i-13:0/0:0); NAD; NADH; PA(i-13:0/i-20:0); PG(i-13:0/i-20:0); PGP(i-13:0/i-20:0); Phosphate; Pyrophosphate; Water

References
PMID 16678169, PMID 21173190, PMID 22409430, PMID 18238778, PMID 16460752, PMID 24549054, PMID 7772607, PMID 14702039, PMID 17974005